test (arendma/Crekapp): Glycerophospholipid metabolism
Organism: an organism or community that the file does not name
122 reactions and 34 genes.

reaction | equation | compartment | EC | gene rule | PMID
SERDC: serine decarboxylase | H+ + L-Serine => CO2 + Ethanolamine | cytosol | 4.1.1.22 | A0A2K3E765 | -
ETHAK: ethanolamine kinase | ATP + Ethanolamine => ADP + Ethanolamine phosphate + H+ | cytosol | 2.7.1.- | A0A2K3DQF6 or A0A2K3DQA3 | -
PETHCTNo1: CTP: phosphatidylethanolamine cytidylyltransferase (No1) | CTP + Ethanolamine phosphate + H+ + 8.1699e-05 prot_Q84JV7 => CDPethanolamine + Diphosphate | cytosol | - | Q84JV7 | -
ETHAPT1801819ZNo1: CDP-ethanolamine: diacylglycerol ethanolamine phosphotransferase (18:0/18:1(9Z)) (No1) | 1,2-Diacyl-sn-glycerol (1-octadecanoyl,2-(9Z)-octadecenoyl, 18:0/18:1(9Z)) + CDPethanolamine + 0.0046975 prot_Q6U9W9 => CMP + H+ + phosphatidylethanolamine (18:0/18:1(9Z)) | cytosol | - | Q6U9W9 | -
PLPSA21801819Z: phospholipase A2 (18:0/18:1(9Z)) | H2O + phosphatidylethanolamine (18:0/18:1(9Z)) => 1-Acyl-sn-glycero-3-phosphoethanolamine (18:0) + H+ + octadecenoate (18:1(9Z)) | cytosol | 3.1.1.4 | A8I2I2 or A0A2K3D9F9 | -
1AGPEAT1801819ZNo1: 1-acylglycerophosphoethanolamine O-acyltransferase (18:0/18:1(9Z)) (No1) | 1-Acyl-sn-glycero-3-phosphoethanolamine (18:0) + (9Z)-octadecenoyl-coa + 7.1408e-08 prot_A8JH70 => CoA + phosphatidylethanolamine (18:0/18:1(9Z)) | cytosol | - | A8JH70 | -
PLPSD1801819Z: phospholipase D (18:0/18:1(9Z)) | H2O + phosphatidylethanolamine (18:0/18:1(9Z)) => Ethanolamine + H+ + 1-octadecanoyl,2-(9Z)-octadecenoyl-sn-glycerol 3-phosphate | cytosol | 3.1.4.4 | A0A2K3D149 | -
1AGPEAT1801829Z12ZNo1: 1-acylglycerophosphoethanolamine O-acyltransferase (18:0/18:2(9Z,12Z)) (No1) | 1-Acyl-sn-glycero-3-phosphoethanolamine (18:0) + linoleic coenzyme A + 7.1408e-08 prot_A8JH70 => CoA + phosphatidylethanolamine (18:0/18:2(9Z,12Z)) | cytosol | - | A8JH70 | -
PLPSA21801829Z12Z: phospholipase A2 (18:0/18:2(9Z,12Z)) | H2O + phosphatidylethanolamine (18:0/18:2(9Z,12Z)) => 1-Acyl-sn-glycero-3-phosphoethanolamine (18:0) + H+ + linoleic acid (all cis C18:2) n-6 | cytosol | 3.1.1.4 | A8I2I2 or A0A2K3D9F9 | -
1AGPEAT1801835Z9Z12ZNo1: 1-acylglycerophosphoethanolamine O-acyltransferase (18:0/18:3(5Z,12Z,15Z)) (No1) | 1-Acyl-sn-glycero-3-phosphoethanolamine (18:0) + pinolenyl-coa + 7.1408e-08 prot_A8JH70 => CoA + phosphatidylethanolamine (18:0/18:3(5Z,9Z,12Z)) | cytosol | - | A8JH70 | -
PLPSA21801835Z9Z12Z: phospholipase A2 (18:0/18:3(5Z,12Z,15Z)) | H2O + phosphatidylethanolamine (18:0/18:3(5Z,9Z,12Z)) => 1-Acyl-sn-glycero-3-phosphoethanolamine (18:0) + H+ + pinolenic acid (18:3(5Z,9Z,12Z)) | cytosol | 3.1.1.4 | A8I2I2 or A0A2K3D9F9 | -
1AGPEAT1801845Z9Z12Z15ZNo1: 1-acylglycerophosphoethanolamine O-acyltransferase (18:0/18:4(5Z,9Z,12Z,15Z)) (No1) | 1-Acyl-sn-glycero-3-phosphoethanolamine (18:0) + coniferonyl-coa + 7.1408e-08 prot_A8JH70 => CoA + phosphatidylethanolamine (18:0/18:4(5Z,9Z,12Z,15Z)) | cytosol | - | A8JH70 | -
PLPSA21801845Z9Z12Z15Z: phospholipase A2 (18:0/18:4(5Z,9Z,12Z,15Z)) | H2O + phosphatidylethanolamine (18:0/18:4(5Z,9Z,12Z,15Z)) => 1-Acyl-sn-glycero-3-phosphoethanolamine (18:0) + coniferonic acid (18:4(5Z,9Z,12Z,15Z)) | cytosol | 3.1.1.4 | A8I2I2 or A0A2K3D9F9 | -
arm_LPLPS1AGPE180: lysophospholipase (18:0) (arm) | 1-Acyl-sn-glycero-3-phosphoethanolamine (18:0) + H2O => pmet_LPLPS1AGPE180 | cytosol | - | A0A2K3DMS3 or A0A2K3DWL6 or A0A2K3D9F9 | -
LPLPS1AGPE180No1: lysophospholipase (18:0) (No1) | pmet_LPLPS1AGPE180 + 2.7778e-07 prot_A0A2K3DMS3 => sn-Glycero-3-phosphoethanolamine + H+ + octadecanoate (n-C18:0) | cytosol | - | A0A2K3DMS3 | -
arm_GPDDA2: glycerophosphodiester phosphodiesterase (arm) | sn-Glycero-3-phosphoethanolamine + H2O => pmet_GPDDA2 | cytosol | - | A0A2K3CUW0 or A0A2K3CUW1 or A0A2K3CNU6 or A0A2K3DZ66 | -
GPDDA2No1: glycerophosphodiester phosphodiesterase (No1) | pmet_GPDDA2 + 8.4175e-05 prot_A0A2K3CUW0 => Ethanolamine + Glycerol 3-phosphate + H+ | cytosol | - | A0A2K3CUW0 | -
PGPS18111Z160No1: phosphatidylglycerolphosphate synthase (18:1(11Z)/16:0) (No1) | CDP-1-(9Z)-octadecenoyl,2-hexadecanoyl-sn-glycerol + Glycerol 3-phosphate + 2.3148e-05 prot_A8JEJ8 => CMP + Phosphatidylglycerophosphate (1-(11Z)-octadecenoyl,2-hexadecanoyl, 18:1(11Z)/16:0) | cytosol | - | A8JEJ8 | -
PGPP18111Z160: phosphatidylglycerol phosphate phosphatase (18:1(11Z)/16:0) | H2O + Phosphatidylglycerophosphate (1-(11Z)-octadecenoyl,2-hexadecanoyl, 18:1(11Z)/16:0) => 2 H+ + Phosphatidylglycerol (1-(11Z)-octadecenoyl,2-hexadecanoyl, 18:1(11Z)/16:0) + Phosphate | cytosol | 3.1.3.27 | - | -
PGPS1819Z160No1: phosphatidylglycerolphosphate synthase (18:1(9Z)/16:0) (No1) | CDP-1-(11Z)-octadecenoyl,2-hexadecanoyl-sn-glycerol + Glycerol 3-phosphate + 2.3148e-05 prot_A8JEJ8 => CMP + Phosphatidylglycerophosphate (1-(9Z)-octadecenoyl,2-hexadecanoyl, 18:1(9Z)/16:0) | cytosol | - | A8JEJ8 | -
PGPP1819Z160: phosphatidylglycerol phosphate phosphatase (18:1(9Z)/16:0) | H2O + Phosphatidylglycerophosphate (1-(9Z)-octadecenoyl,2-hexadecanoyl, 18:1(9Z)/16:0) => 2 H+ + Phosphatidylglycerol (1-(9Z)-octadecenoyl,2-hexadecanoyl, 18:1(9Z)/16:0) + Phosphate | cytosol | 3.1.3.27 | - | -
GPDDA2No2: glycerophosphodiester phosphodiesterase (No2) | pmet_GPDDA2 + 8.4175e-05 prot_A0A2K3CUW1 => Ethanolamine + Glycerol 3-phosphate + H+ | cytosol | - | A0A2K3CUW1 | -
GPDDA2No3: glycerophosphodiester phosphodiesterase (No3) | pmet_GPDDA2 + 8.4175e-05 prot_A0A2K3CNU6 => Ethanolamine + Glycerol 3-phosphate + H+ | cytosol | - | A0A2K3CNU6 | -
GPDDA2No4: glycerophosphodiester phosphodiesterase (No4) | pmet_GPDDA2 + 8.4175e-05 prot_A0A2K3DZ66 => Ethanolamine + Glycerol 3-phosphate + H+ | cytosol | - | A0A2K3DZ66 | -
LPLPS1AGPE180No2: lysophospholipase (18:0) (No2) | pmet_LPLPS1AGPE180 + 2.7778e-07 prot_A0A2K3DWL6 => sn-Glycero-3-phosphoethanolamine + H+ + octadecanoate (n-C18:0) | cytosol | - | A0A2K3DWL6 | -
LPLPS1AGPE180No3: lysophospholipase (18:0) (No3) | pmet_LPLPS1AGPE180 + 2.7778e-07 prot_A0A2K3D9F9 => sn-Glycero-3-phosphoethanolamine + H+ + octadecanoate (n-C18:0) | cytosol | - | A0A2K3D9F9 | -
PLPSD1801845Z9Z12Z15Z: phospholipase D (18:0/18:4(5Z,9Z,12Z,15Z)) | H2O + phosphatidylethanolamine (18:0/18:4(5Z,9Z,12Z,15Z)) => Ethanolamine + H+ + 1-octadecanoyl,2-(5Z,9Z,12Z,15Z)-octadecatetraenoyl-sn-glycerol 3-phosphate | cytosol | 3.1.4.4 | A0A2K3D149 | -
PLPSD1801835Z9Z12Z: phospholipase D (18:0/18:3(5Z,12Z,15Z)) | H2O + phosphatidylethanolamine (18:0/18:3(5Z,9Z,12Z)) => Ethanolamine + H+ + 1-octadecanoyl,2-(5Z,9Z,12Z)-octadecatrienoyl-sn-glycerol 3-phosphate | cytosol | 3.1.4.4 | A0A2K3D149 | -
PLPSD1801829Z12Z: phospholipase D (18:0/18:2(9Z,12Z)) | H2O + phosphatidylethanolamine (18:0/18:2(9Z,12Z)) => Ethanolamine + H+ + 1-octadecanoyl,2-(9Z,12Z)-octadecadienoyl-sn-glycerol 3-phosphate | cytosol | 3.1.4.4 | A0A2K3D149 | -
ETHAPT18111Z1819ZNo1: CDP-ethanolamine: diacylglycerol ethanolamine phosphotransferase (18:1(11Z)/18:1(9Z)) (No1) | 1,2-Diacyl-sn-glycerol (1-(11Z)-octadecenoyl,2-(9Z)-octadecenoyl, 18:1(11Z)/18:1(9Z)) + CDPethanolamine + 0.0046975 prot_Q6U9W9 => CMP + H+ + phosphatidylethanolamine (18:1(11Z)/18:1(9Z)) | cytosol | - | Q6U9W9 | -
PLPSA218111Z1819Z: phospholipase A2 (18:1(11Z)/18:1(9Z)) | H2O + phosphatidylethanolamine (18:1(11Z)/18:1(9Z)) => 1-Acyl-sn-glycero-3-phosphoethanolamine (18:1(11Z)) + H+ + octadecenoate (18:1(9Z)) | cytosol | 3.1.1.4 | A8I2I2 or A0A2K3D9F9 | -
1AGPEAT18111Z1819ZNo1: 1-acylglycerophosphoethanolamine O-acyltransferase (18:1(11Z)/18:1(9Z)) (No1) | 1-Acyl-sn-glycero-3-phosphoethanolamine (18:1(11Z)) + (9Z)-octadecenoyl-coa + 7.1408e-08 prot_A8JH70 => CoA + phosphatidylethanolamine (18:1(11Z)/18:1(9Z)) | cytosol | - | A8JH70 | -
PLPSD18111Z1819Z: phospholipase D (18:1(11Z)/18:1(9Z)) | H2O + phosphatidylethanolamine (18:1(11Z)/18:1(9Z)) => Ethanolamine + H+ + 1-(11Z)-octadecenoyl,2-(9Z)-octadecenoyl-sn-glycerol 3-phosphate | cytosol | 3.1.4.4 | A0A2K3D149 | -
1AGPEAT18111Z1829Z12ZNo1: 1-acylglycerophosphoethanolamine O-acyltransferase (18:1(11Z)/18:2(9Z,12Z)) (No1) | 1-Acyl-sn-glycero-3-phosphoethanolamine (18:1(11Z)) + linoleic coenzyme A + 7.1408e-08 prot_A8JH70 => CoA + phosphatidylethanolamine (18:1(11Z)/18:2(9Z,12Z)) | cytosol | - | A8JH70 | -
PLPSA218111Z1829Z12Z: phospholipase A2 (18:1(11Z)/18:2(9Z,12Z)) | H2O + phosphatidylethanolamine (18:1(11Z)/18:2(9Z,12Z)) => 1-Acyl-sn-glycero-3-phosphoethanolamine (18:1(11Z)) + H+ + linoleic acid (all cis C18:2) n-6 | cytosol | 3.1.1.4 | A8I2I2 or A0A2K3D9F9 | -
1AGPEAT18111Z1835Z9Z12ZNo1: 1-acylglycerophosphoethanolamine O-acyltransferase (18:1(11Z)/18:3(5Z,12Z,15Z)) (No1) | 1-Acyl-sn-glycero-3-phosphoethanolamine (18:1(11Z)) + pinolenyl-coa + 7.1408e-08 prot_A8JH70 => CoA + phosphatidylethanolamine (18:1(11Z)/18:3(5Z,9Z,12Z)) | cytosol | - | A8JH70 | -
PLPSA218111Z1835Z9Z12Z: phospholipase A2 (18:1(11Z)/18:3(5Z,12Z,15Z)) | H2O + phosphatidylethanolamine (18:1(11Z)/18:3(5Z,9Z,12Z)) => 1-Acyl-sn-glycero-3-phosphoethanolamine (18:1(11Z)) + H+ + pinolenic acid (18:3(5Z,9Z,12Z)) | cytosol | 3.1.1.4 | A8I2I2 or A0A2K3D9F9 | -
1AGPEAT18111Z1845Z9Z12Z15ZNo1: 1-acylglycerophosphoethanolamine O-acyltransferase (18:1(11Z)/18:4(5Z,9Z,12Z,15Z)) (No1) | 1-Acyl-sn-glycero-3-phosphoethanolamine (18:1(11Z)) + coniferonyl-coa + 7.1408e-08 prot_A8JH70 => CoA + phosphatidylethanolamine (18:1(11Z)/18:4(5Z,9Z,12Z,15Z)) | cytosol | - | A8JH70 | -
PLPSA218111Z1845Z9Z12Z15Z: phospholipase A2 (18:1(11Z)/18:4(5Z,9Z,12Z,15Z)) | H2O + phosphatidylethanolamine (18:1(11Z)/18:4(5Z,9Z,12Z,15Z)) => 1-Acyl-sn-glycero-3-phosphoethanolamine (18:1(11Z)) + coniferonic acid (18:4(5Z,9Z,12Z,15Z)) | cytosol | 3.1.1.4 | A8I2I2 or A0A2K3D9F9 | -
arm_LPLPS1AGPE18111Z: lysophospholipase (18:1(11Z)) (arm) | 1-Acyl-sn-glycero-3-phosphoethanolamine (18:1(11Z)) + H2O => pmet_LPLPS1AGPE18111Z | cytosol | - | A0A2K3DMS3 or A0A2K3DWL6 or A0A2K3D9F9 | -
LPLPS1AGPE18111ZNo1: lysophospholipase (18:1(11Z)) (No1) | 2.7778e-07 prot_A0A2K3DMS3 + pmet_LPLPS1AGPE18111Z => sn-Glycero-3-phosphoethanolamine + H+ + octadecenoate (18:1(11Z)) | cytosol | - | A0A2K3DMS3 | -
LPLPS1AGPE18111ZNo2: lysophospholipase (18:1(11Z)) (No2) | 2.7778e-07 prot_A0A2K3DWL6 + pmet_LPLPS1AGPE18111Z => sn-Glycero-3-phosphoethanolamine + H+ + octadecenoate (18:1(11Z)) | cytosol | - | A0A2K3DWL6 | -
LPLPS1AGPE18111ZNo3: lysophospholipase (18:1(11Z)) (No3) | 2.7778e-07 prot_A0A2K3D9F9 + pmet_LPLPS1AGPE18111Z => sn-Glycero-3-phosphoethanolamine + H+ + octadecenoate (18:1(11Z)) | cytosol | - | A0A2K3D9F9 | -
PLPSD18111Z1845Z9Z12Z15Z: phospholipase D (18:1(11Z)/18:4(5Z,9Z,12Z,15Z)) | H2O + phosphatidylethanolamine (18:1(11Z)/18:4(5Z,9Z,12Z,15Z)) => Ethanolamine + H+ + 1-(11Z)-octadecenoyl,2-(5Z,9Z,12Z,15Z)-octadecatetraenoyl-sn-glycerol 3-phosphate | cytosol | 3.1.4.4 | A0A2K3D149 | -
PLPSD18111Z1835Z9Z12Z: phospholipase D (18:1(11Z)/18:3(5Z,12Z,15Z)) | H2O + phosphatidylethanolamine (18:1(11Z)/18:3(5Z,9Z,12Z)) => Ethanolamine + H+ + 1-(11Z)-octadecenoyl,2-(5Z,9Z,12Z)-octadecatrienoyl-sn-glycerol 3-phosphate | cytosol | 3.1.4.4 | A0A2K3D149 | -
PLPSD18111Z1829Z12Z: phospholipase D (18:1(11Z)/18:2(9Z,12Z)) | H2O + phosphatidylethanolamine (18:1(11Z)/18:2(9Z,12Z)) => Ethanolamine + H+ + 1-(11Z)-octadecenoyl,2-(9Z,12Z)-octadecadienoyl-sn-glycerol 3-phosphate | cytosol | 3.1.4.4 | A0A2K3D149 | -
ETHAPT1819Z1819ZNo1: CDP-ethanolamine: diacylglycerol ethanolamine phosphotransferase (18:1(9Z)/18:1(9Z)) (No1) | 1,2-Diacyl-sn-glycerol (1,2-di-(9Z)-octadecenoyl, 18:1(9Z)/18:1(9Z)) + CDPethanolamine + 0.0046975 prot_Q6U9W9 => CMP + H+ + phosphatidylethanolamine (18:1(9Z)/18:1(9Z)) | cytosol | - | Q6U9W9 | -
PLPSA21819Z1819Z: phospholipase A2 (18:1(9Z)/18:1(9Z)) | H2O + phosphatidylethanolamine (18:1(9Z)/18:1(9Z)) => 1-Acyl-sn-glycero-3-phosphoethanolamine (18:1(9Z)) + H+ + octadecenoate (18:1(9Z)) | cytosol | 3.1.1.4 | A8I2I2 or A0A2K3D9F9 | -
1AGPEAT1819Z1819ZNo1: 1-acylglycerophosphoethanolamine O-acyltransferase (18:1(9Z)/18:1(9Z)) (No1) | 1-Acyl-sn-glycero-3-phosphoethanolamine (18:1(9Z)) + (9Z)-octadecenoyl-coa + 7.1408e-08 prot_A8JH70 => CoA + phosphatidylethanolamine (18:1(9Z)/18:1(9Z)) | cytosol | - | A8JH70 | -
PLPSD1819Z1819Z: phospholipase D (18:1(9Z)/18:1(9Z)) | H2O + phosphatidylethanolamine (18:1(9Z)/18:1(9Z)) => Ethanolamine + H+ + 1,2-di-(9Z)-octadecenoyl-sn-glycerol 3-phosphate | cytosol | 3.1.4.4 | A0A2K3D149 | -
1AGPEAT1819Z1829Z12ZNo1: 1-acylglycerophosphoethanolamine O-acyltransferase (18:1(9Z)/18:2(9Z,12Z)) (No1) | 1-Acyl-sn-glycero-3-phosphoethanolamine (18:1(9Z)) + linoleic coenzyme A + 7.1408e-08 prot_A8JH70 => CoA + phosphatidylethanolamine (18:1(9Z)/18:2(9Z,12Z)) | cytosol | - | A8JH70 | -
PLPSA21819Z1829Z12Z: phospholipase A2 (18:1(9Z)/18:2(9Z,12Z)) | H2O + phosphatidylethanolamine (18:1(9Z)/18:2(9Z,12Z)) => 1-Acyl-sn-glycero-3-phosphoethanolamine (18:1(9Z)) + H+ + linoleic acid (all cis C18:2) n-6 | cytosol | 3.1.1.4 | A8I2I2 or A0A2K3D9F9 | -
1AGPEAT1819Z1835Z9Z12ZNo1: 1-acylglycerophosphoethanolamine O-acyltransferase (18:1(9Z)/18:3(5Z,12Z,15Z)) (No1) | 1-Acyl-sn-glycero-3-phosphoethanolamine (18:1(9Z)) + pinolenyl-coa + 7.1408e-08 prot_A8JH70 => CoA + phosphatidylethanolamine (18:1(9Z)/18:3(5Z,9Z,12Z)) | cytosol | - | A8JH70 | -
PLPSA21819Z1835Z9Z12Z: phospholipase A2 (18:1(9Z)/18:3(5Z,12Z,15Z)) | H2O + phosphatidylethanolamine (18:1(9Z)/18:3(5Z,9Z,12Z)) => 1-Acyl-sn-glycero-3-phosphoethanolamine (18:1(9Z)) + H+ + pinolenic acid (18:3(5Z,9Z,12Z)) | cytosol | 3.1.1.4 | A8I2I2 or A0A2K3D9F9 | -
1AGPEAT1819Z1845Z9Z12Z15ZNo1: 1-acylglycerophosphoethanolamine O-acyltransferase (18:1(9Z)/18:4(5Z,9Z,12Z,15Z)) (No1) | 1-Acyl-sn-glycero-3-phosphoethanolamine (18:1(9Z)) + coniferonyl-coa + 7.1408e-08 prot_A8JH70 => CoA + phosphatidylethanolamine (18:1(9Z)/18:4(5Z,9Z,12Z,15Z)) | cytosol | - | A8JH70 | -
PLPSA21819Z1845Z9Z12Z15Z: phospholipase A2 (18:1(9Z)/18:4(5Z,9Z,12Z,15Z)) | H2O + phosphatidylethanolamine (18:1(9Z)/18:4(5Z,9Z,12Z,15Z)) => 1-Acyl-sn-glycero-3-phosphoethanolamine (18:1(9Z)) + coniferonic acid (18:4(5Z,9Z,12Z,15Z)) | cytosol | 3.1.1.4 | A8I2I2 or A0A2K3D9F9 | -
arm_LPLPS1AGPE1819Z: lysophospholipase (18:1(9Z)) (arm) | 1-Acyl-sn-glycero-3-phosphoethanolamine (18:1(9Z)) + H2O => pmet_LPLPS1AGPE1819Z | cytosol | - | A0A2K3DMS3 or A0A2K3DWL6 or A0A2K3D9F9 | -
LPLPS1AGPE1819ZNo1: lysophospholipase (18:1(9Z)) (No1) | 2.7778e-07 prot_A0A2K3DMS3 + pmet_LPLPS1AGPE1819Z => sn-Glycero-3-phosphoethanolamine + H+ + octadecenoate (18:1(9Z)) | cytosol | - | A0A2K3DMS3 | -
LPLPS1AGPE1819ZNo2: lysophospholipase (18:1(9Z)) (No2) | 2.7778e-07 prot_A0A2K3DWL6 + pmet_LPLPS1AGPE1819Z => sn-Glycero-3-phosphoethanolamine + H+ + octadecenoate (18:1(9Z)) | cytosol | - | A0A2K3DWL6 | -
LPLPS1AGPE1819ZNo3: lysophospholipase (18:1(9Z)) (No3) | 2.7778e-07 prot_A0A2K3D9F9 + pmet_LPLPS1AGPE1819Z => sn-Glycero-3-phosphoethanolamine + H+ + octadecenoate (18:1(9Z)) | cytosol | - | A0A2K3D9F9 | -
PLPSD1819Z1845Z9Z12Z15Z: phospholipase D (18:1(9Z)/18:4(5Z,9Z,12Z,15Z)) | H2O + phosphatidylethanolamine (18:1(9Z)/18:4(5Z,9Z,12Z,15Z)) => Ethanolamine + H+ + 1-(9Z)-octadecenoyl,2-(5Z,9Z,12Z,15Z)-octadecatetraenoyl-sn-glycerol 3-phosphate | cytosol | 3.1.4.4 | A0A2K3D149 | -
PLPSD1819Z1835Z9Z12Z: phospholipase D (18:1(9Z)/18:3(5Z,12Z,15Z)) | H2O + phosphatidylethanolamine (18:1(9Z)/18:3(5Z,9Z,12Z)) => Ethanolamine + H+ + 1-(9Z)-octadecenoyl,2-(5Z,9Z,12Z)-octadecatrienoyl-sn-glycerol 3-phosphate | cytosol | 3.1.4.4 | A0A2K3D149 | -
PLPSD1819Z1829Z12Z: phospholipase D (18:1(9Z)/18:2(9Z,12Z)) | H2O + phosphatidylethanolamine (18:1(9Z)/18:2(9Z,12Z)) => Ethanolamine + H+ + 1-(9Z)-octadecenoyl,2-(9Z,12Z)-octadecadienoyl-sn-glycerol 3-phosphate | cytosol | 3.1.4.4 | A0A2K3D149 | -
DHAPT: ATP:glycerone phosphotransferase | ATP + Dihydroxyacetone => ADP + Dihydroxyacetone phosphate + H+ | cytosol | 2.7.1.29 | A0A2K3D1K8 | -
G3PD3: glycerol-3-phosphate dehydrogenase (FAD) | Dihydroxyacetone phosphate + FADH2 => FAD + Glycerol 3-phosphate | cytosol | 1.1.5.3 | A0A2K3D061 | -
arm_CDPDAGS18111Z160: CDP-diacylglycerol synthetase (18:1(11Z)/16:0) (arm) | CTP + 3 H+ + 1-(11Z)-octadecenoyl,2-hexadecanoyl-sn-glycerol 3-phosphate => pmet_CDPDAGS18111Z160 | cytosol | - | A0A2K3D278 or A0A2K3DY25 | -
CDPDAGS18111Z160No1: CDP-diacylglycerol synthetase (18:1(11Z)/16:0) (No1) | pmet_CDPDAGS18111Z160 + 3.1141e-05 prot_A0A2K3D278 => CDP-1-(9Z)-octadecenoyl,2-hexadecanoyl-sn-glycerol + Diphosphate | cytosol | - | A0A2K3D278 | -
CDIPT18111Z160No1: CDP-diacylglycerol: myo-inositol 3-phosphatidyltransferase (18:1(11Z)/16:0) (No1) | CDP-1-(9Z)-octadecenoyl,2-hexadecanoyl-sn-glycerol + myo-Inositol + 1.9841e-05 prot_A8ICX2 => CMP + 2 H+ + 1-Phosphatidyl-D-myo-inositol (1-(11Z)-octadecenoyl,2-hexadecanoyl, 18:1(11Z)/16:0) | cytosol | - | A8ICX2 | -
CDPDAGS18111Z160No2: CDP-diacylglycerol synthetase (18:1(11Z)/16:0) (No2) | pmet_CDPDAGS18111Z160 + 3.1141e-05 prot_A0A2K3DY25 => CDP-1-(9Z)-octadecenoyl,2-hexadecanoyl-sn-glycerol + Diphosphate | cytosol | - | A0A2K3DY25 | -
arm_CDPDAGS18111Z160h: CDP-diacylglycerol synthetase (18:1(11Z)/16:0), chloroplast (arm) | CTP + 2 H+ + 1-(11Z)-octadecenoyl,2-hexadecanoyl-sn-glycerol 3-phosphate => pmet_CDPDAGS18111Z160h | chloroplast | - | A0A2K3D278 or A0A2K3DY25 | -
CDPDAGS18111Z160hNo1: CDP-diacylglycerol synthetase (18:1(11Z)/16:0), chloroplast (No1) | 3.1141e-05 prot_A0A2K3D278 [cytosol] + pmet_CDPDAGS18111Z160h [chloroplast] => CDP-1-(9Z)-octadecenoyl,2-hexadecanoyl-sn-glycerol [chloroplast] + Diphosphate [chloroplast] | several | - | A0A2K3D278 | -
PGPS18111Z160hNo1: phosphatidylglycerolphosphate synthase (18:1(11Z)/16:0), chloroplast (No1) | CDP-1-(9Z)-octadecenoyl,2-hexadecanoyl-sn-glycerol [chloroplast] + Glycerol 3-phosphate [chloroplast] + 2.3148e-05 prot_A8JEJ8 [cytosol] => CMP [chloroplast] + Phosphatidylglycerophosphate (1-(11Z)-octadecenoyl,2-hexadecanoyl, 18:1(11Z)/16:0) [chloroplast] | several | - | A8JEJ8 | -
PGPP18111Z160h: phosphatidylglycerol phosphate phosphatase (18:1(11Z)/16:0), chloroplast | H2O + Phosphatidylglycerophosphate (1-(11Z)-octadecenoyl,2-hexadecanoyl, 18:1(11Z)/16:0) => 2 H+ + Phosphatidylglycerol (1-(11Z)-octadecenoyl,2-hexadecanoyl, 18:1(11Z)/16:0) + Phosphate | chloroplast | 3.1.3.27 | - | -
PGD3TDS18111Z1613E: phosphatidylglycerol palmitate-delta3t-desaturase (18:1(11Z)/16:1(3E)) | Oxidized ferredoxin + 4 NADPH + O2 + Phosphatidylglycerol (1-(11Z)-octadecenoyl,2-hexadecanoyl, 18:1(11Z)/16:0) => Reduced ferredoxin + 2 H2O + 4 NADP+ + Phosphatidylglycerol (1-(11Z)-octadecenoyl,2-(3E)-hexadecenoyl, 18:1(11Z)/16:1(3E)) | chloroplast | - | A0A2K3CTD8 or Q2HZ22 or Q2HZ21 or Q2HZ24 or Q2HZ23 | -
CDPDAGS18111Z160hNo2: CDP-diacylglycerol synthetase (18:1(11Z)/16:0), chloroplast (No2) | 3.1141e-05 prot_A0A2K3DY25 [cytosol] + pmet_CDPDAGS18111Z160h [chloroplast] => CDP-1-(9Z)-octadecenoyl,2-hexadecanoyl-sn-glycerol [chloroplast] + Diphosphate [chloroplast] | several | - | A0A2K3DY25 | -
arm_CDPDAGS1819Z160: CDP-diacylglycerol synthetase (18:1(9Z)/16:0) (arm) | CTP + 3 H+ + 1-(9Z)-octadecenoyl,2-hexadecanoyl-sn-glycerol 3-phosphate => pmet_CDPDAGS1819Z160 | cytosol | - | A0A2K3D278 or A0A2K3DY25 | -
CDPDAGS1819Z160No1: CDP-diacylglycerol synthetase (18:1(9Z)/16:0) (No1) | 3.1141e-05 prot_A0A2K3D278 + pmet_CDPDAGS1819Z160 => CDP-1-(11Z)-octadecenoyl,2-hexadecanoyl-sn-glycerol + Diphosphate | cytosol | - | A0A2K3D278 | -
CDIPT1819Z160No1: CDP-diacylglycerol: myo-inositol 3-phosphatidyltransferase (18:1(9Z)/16:0) (No1) | CDP-1-(11Z)-octadecenoyl,2-hexadecanoyl-sn-glycerol + myo-Inositol + 1.9841e-05 prot_A8ICX2 => CMP + 2 H+ + 1-Phosphatidyl-D-myo-inositol (1-(9Z)-octadecenoyl,2-hexadecanoyl, 18:1(9Z)/16:0) | cytosol | - | A8ICX2 | -
CDPDAGS1819Z160No2: CDP-diacylglycerol synthetase (18:1(9Z)/16:0) (No2) | 3.1141e-05 prot_A0A2K3DY25 + pmet_CDPDAGS1819Z160 => CDP-1-(11Z)-octadecenoyl,2-hexadecanoyl-sn-glycerol + Diphosphate | cytosol | - | A0A2K3DY25 | -
arm_CDPDAGS1819Z160h: CDP-diacylglycerol synthetase (18:1(9Z)/16:0), chloroplast (arm) | CTP + 2 H+ + 1-(9Z)-octadecenoyl,2-hexadecanoyl-sn-glycerol 3-phosphate => pmet_CDPDAGS1819Z160h | chloroplast | - | A0A2K3D278 or A0A2K3DY25 | -
CDPDAGS1819Z160hNo1: CDP-diacylglycerol synthetase (18:1(9Z)/16:0), chloroplast (No1) | 3.1141e-05 prot_A0A2K3D278 [cytosol] + pmet_CDPDAGS1819Z160h [chloroplast] => CDP-1-(11Z)-octadecenoyl,2-hexadecanoyl-sn-glycerol [chloroplast] + Diphosphate [chloroplast] | several | - | A0A2K3D278 | -
PGPS1819Z160hNo1: phosphatidylglycerolphosphate synthase (18:1(9Z)/16:0), chloroplast (No1) | CDP-1-(11Z)-octadecenoyl,2-hexadecanoyl-sn-glycerol [chloroplast] + Glycerol 3-phosphate [chloroplast] + 2.3148e-05 prot_A8JEJ8 [cytosol] => CMP [chloroplast] + Phosphatidylglycerophosphate (1-(9Z)-octadecenoyl,2-hexadecanoyl, 18:1(9Z)/16:0) [chloroplast] | several | - | A8JEJ8 | -
PGPP1819Z160h: phosphatidylglycerol phosphate phosphatase (18:1(9Z)/16:0), chloroplast | H2O + Phosphatidylglycerophosphate (1-(9Z)-octadecenoyl,2-hexadecanoyl, 18:1(9Z)/16:0) => 2 H+ + Phosphatidylglycerol (1-(9Z)-octadecenoyl,2-hexadecanoyl, 18:1(9Z)/16:0) + Phosphate | chloroplast | 3.1.3.27 | - | -
PGD3TDS1819Z1613E: phosphatidylglycerol palmitate-delta3t-desaturase (18:1(9Z)/16:1(3E)) | Oxidized ferredoxin + 4 NADPH + O2 + Phosphatidylglycerol (1-(9Z)-octadecenoyl,2-hexadecanoyl, 18:1(9Z)/16:0) => Reduced ferredoxin + 2 H2O + 4 NADP+ + Phosphatidylglycerol (1-(9Z)-octadecenoyl,2-(3E)-hexadecenoyl, 18:1(9Z)/16:1(3E)) | chloroplast | - | A0A2K3CTD8 or Q2HZ22 or Q2HZ21 or Q2HZ24 or Q2HZ23 | -
arm_PGW6DS1829Z12Z160: omega-6 desaturase (18:2(9Z,12Z)/16:0) (PG) (arm) | Oxidized ferredoxin + 4 NADPH + O2 + Phosphatidylglycerol (1-(9Z)-octadecenoyl,2-hexadecanoyl, 18:1(9Z)/16:0) => pmet_PGW6DS1829Z12Z160 | chloroplast | - | (O48663 and A0A2K3CTD8) or (O48663 and Q2HZ22) or (O48663 and Q2HZ21) or (O48663 and Q2HZ24) or (O48663 and Q2HZ23) | -
PGW6DS1829Z12Z160No1: omega-6 desaturase (18:2(9Z,12Z)/16:0) (PG) (No1) | 0.0021259 prot_O48663 [cytosol] + pmet_PGW6DS1829Z12Z160 [chloroplast] => Reduced ferredoxin [chloroplast] + 2 H2O [chloroplast] + 4 NADP+ [chloroplast] + Phosphatidylglycerol (1-(9Z,12Z)-octadecadienoyl,2-hexadecanoyl, 18:2(9Z,12Z)/16:0) [chloroplast] | several | - | O48663 | -
PGD3TDS1829Z12Z1613E: phosphatidylglycerol palmitate-delta3t-desaturase (18:2(9Z,12Z)/16:1(3E)) | Oxidized ferredoxin + 4 NADPH + O2 + Phosphatidylglycerol (1-(9Z,12Z)-octadecadienoyl,2-hexadecanoyl, 18:2(9Z,12Z)/16:0) => Reduced ferredoxin + 2 H2O + 4 NADP+ + Phosphatidylglycerol (1-(9Z,12Z)-octadecadienoyl,2-(3E)-hexadecenoyl, 18:2(9Z,12Z)/16:1(3E)) | chloroplast | - | A0A2K3CTD8 or Q2HZ22 or Q2HZ21 or Q2HZ24 or Q2HZ23 | -
arm_PGW3DS1839Z12Z15Z160: omega-3 desaturase (18:3(9Z,12Z,15Z)/16:0) (PG) (arm) | Oxidized ferredoxin + 4 NADPH + O2 + Phosphatidylglycerol (1-(9Z,12Z)-octadecadienoyl,2-hexadecanoyl, 18:2(9Z,12Z)/16:0) => pmet_PGW3DS1839Z12Z15Z160 | chloroplast | - | (A8HMC4 and A0A2K3CTD8) or (A8HMC4 and Q2HZ22) or (A8HMC4 and Q2HZ21) or (A8HMC4 and Q2HZ24) or (A8HMC4 and Q2HZ23) | -
PGW3DS1839Z12Z15Z160No1: omega-3 desaturase (18:3(9Z,12Z,15Z)/16:0) (PG) (No1) | 0.018519 prot_A8HMC4 [cytosol] + pmet_PGW3DS1839Z12Z15Z160 [chloroplast] => Reduced ferredoxin [chloroplast] + 2 H2O [chloroplast] + 4 NADP+ [chloroplast] + Phosphatidylglycerol (1-(9Z,12Z,15Z)-octadecatrienoyl,2-hexadecanoyl, 18:3(9Z,12Z,15Z)/16:0) [chloroplast] | several | - | A8HMC4 | -
PGD3TDS1839Z12Z15Z1613E: phosphatidylglycerol palmitate-delta3t-desaturase (18:3(9Z,12Z,15Z)/16:1(3E)) | Oxidized ferredoxin + 4 NADPH + O2 + Phosphatidylglycerol (1-(9Z,12Z,15Z)-octadecatrienoyl,2-hexadecanoyl, 18:3(9Z,12Z,15Z)/16:0) => Reduced ferredoxin + 2 H2O + 4 NADP+ + Phosphatidylglycerol (1-(9Z,12Z,15Z)-octadecatrienoyl,2-(3E)-hexadecenoyl, 18:3(9Z,12Z,15Z)/16:1(3E)) | chloroplast | - | A0A2K3CTD8 or Q2HZ22 or Q2HZ21 or Q2HZ24 or Q2HZ23 | -
PGW3DS1839Z12Z15Z160No2: omega-3 desaturase (18:3(9Z,12Z,15Z)/16:0) (PG) (No2) | 0.018519 prot_Q2HZ22 [cytosol] + 0.018519 prot_A8HMC4 [cytosol] + pmet_PGW3DS1839Z12Z15Z160 [chloroplast] => Reduced ferredoxin [chloroplast] + 2 H2O [chloroplast] + 4 NADP+ [chloroplast] + Phosphatidylglycerol (1-(9Z,12Z,15Z)-octadecatrienoyl,2-hexadecanoyl, 18:3(9Z,12Z,15Z)/16:0) [chloroplast] | several | - | A8HMC4 and Q2HZ22 | -
PGW3DS1839Z12Z15Z160No3: omega-3 desaturase (18:3(9Z,12Z,15Z)/16:0) (PG) (No3) | 0.018519 prot_Q2HZ24 [cytosol] + 0.018519 prot_A8HMC4 [cytosol] + pmet_PGW3DS1839Z12Z15Z160 [chloroplast] => Reduced ferredoxin [chloroplast] + 2 H2O [chloroplast] + 4 NADP+ [chloroplast] + Phosphatidylglycerol (1-(9Z,12Z,15Z)-octadecatrienoyl,2-hexadecanoyl, 18:3(9Z,12Z,15Z)/16:0) [chloroplast] | several | - | A8HMC4 | -
PGW3DS1839Z12Z15Z160No4: omega-3 desaturase (18:3(9Z,12Z,15Z)/16:0) (PG) (No4) | 0.018519 prot_Q2HZ23 [cytosol] + 0.018519 prot_A8HMC4 [cytosol] + pmet_PGW3DS1839Z12Z15Z160 [chloroplast] => Reduced ferredoxin [chloroplast] + 2 H2O [chloroplast] + 4 NADP+ [chloroplast] + Phosphatidylglycerol (1-(9Z,12Z,15Z)-octadecatrienoyl,2-hexadecanoyl, 18:3(9Z,12Z,15Z)/16:0) [chloroplast] | several | - | A8HMC4 and Q2HZ24 | -
PGW6DS1829Z12Z160No2: omega-6 desaturase (18:2(9Z,12Z)/16:0) (PG) (No2) | 0.0021259 prot_Q2HZ22 [cytosol] + 0.0021259 prot_O48663 [cytosol] + pmet_PGW6DS1829Z12Z160 [chloroplast] => Reduced ferredoxin [chloroplast] + 2 H2O [chloroplast] + 4 NADP+ [chloroplast] + Phosphatidylglycerol (1-(9Z,12Z)-octadecadienoyl,2-hexadecanoyl, 18:2(9Z,12Z)/16:0) [chloroplast] | several | - | O48663 and Q2HZ22 | -
PGW6DS1829Z12Z160No3: omega-6 desaturase (18:2(9Z,12Z)/16:0) (PG) (No3) | 0.0021259 prot_Q2HZ24 [cytosol] + 0.0021259 prot_O48663 [cytosol] + pmet_PGW6DS1829Z12Z160 [chloroplast] => Reduced ferredoxin [chloroplast] + 2 H2O [chloroplast] + 4 NADP+ [chloroplast] + Phosphatidylglycerol (1-(9Z,12Z)-octadecadienoyl,2-hexadecanoyl, 18:2(9Z,12Z)/16:0) [chloroplast] | several | - | O48663 | -
PGW6DS1829Z12Z160No4: omega-6 desaturase (18:2(9Z,12Z)/16:0) (PG) (No4) | 0.0021259 prot_Q2HZ23 [cytosol] + 0.0021259 prot_O48663 [cytosol] + pmet_PGW6DS1829Z12Z160 [chloroplast] => Reduced ferredoxin [chloroplast] + 2 H2O [chloroplast] + 4 NADP+ [chloroplast] + Phosphatidylglycerol (1-(9Z,12Z)-octadecadienoyl,2-hexadecanoyl, 18:2(9Z,12Z)/16:0) [chloroplast] | several | - | O48663 and Q2HZ24 | -
CDPDAGS1819Z160hNo2: CDP-diacylglycerol synthetase (18:1(9Z)/16:0), chloroplast (No2) | 3.1141e-05 prot_A0A2K3DY25 [cytosol] + pmet_CDPDAGS1819Z160h [chloroplast] => CDP-1-(11Z)-octadecenoyl,2-hexadecanoyl-sn-glycerol [chloroplast] + Diphosphate [chloroplast] | several | - | A0A2K3DY25 | -
PLPSA21829Z12Z1835Z9Z12Z: phospholipase A2 (18:2(9Z,12Z)/18:3(5Z,12Z,15Z)) | H2O + phosphatidylethanolamine (18:2(9Z,12Z)/18:3(5Z,9Z,12Z)) => 1-Acyl-sn-glycero-3-phosphoethanolamine (18:2(9Z,12Z)) + H+ + pinolenic acid (18:3(5Z,9Z,12Z)) | cytosol | 3.1.1.4 | A8I2I2 or A0A2K3D9F9 | -
1AGPEAT1829Z12Z1835Z9Z12ZNo1: 1-acylglycerophosphoethanolamine O-acyltransferase (18:2(9Z,12Z)/18:3(5Z,12Z,15Z)) (No1) | 1-Acyl-sn-glycero-3-phosphoethanolamine (18:2(9Z,12Z)) + pinolenyl-coa + 7.1408e-08 prot_A8JH70 => CoA + phosphatidylethanolamine (18:2(9Z,12Z)/18:3(5Z,9Z,12Z)) | cytosol | - | A8JH70 | -
PLPSD1829Z12Z1835Z9Z12Z: phospholipase D (18:2(9Z,12Z)/18:3(5Z,12Z,15Z)) | H2O + phosphatidylethanolamine (18:2(9Z,12Z)/18:3(5Z,9Z,12Z)) => Ethanolamine + H+ + 1-(9Z,12Z)-octadecadienoyl,2-(5Z,9Z,12Z)-octadecatrienoyl-sn-glycerol 3-phosphate | cytosol | 3.1.4.4 | A0A2K3D149 | -
arm_LPLPS1AGPE1829Z12Z: lysophospholipase (18:2(9Z,12Z)) (arm) | 1-Acyl-sn-glycero-3-phosphoethanolamine (18:2(9Z,12Z)) + H2O => pmet_LPLPS1AGPE1829Z12Z | cytosol | - | A0A2K3DMS3 or A0A2K3DWL6 or A0A2K3D9F9 | -
LPLPS1AGPE1829Z12ZNo1: lysophospholipase (18:2(9Z,12Z)) (No1) | 2.7778e-07 prot_A0A2K3DMS3 + pmet_LPLPS1AGPE1829Z12Z => sn-Glycero-3-phosphoethanolamine + H+ + linoleic acid (all cis C18:2) n-6 | cytosol | - | A0A2K3DMS3 | -
LPLPS1AGPE1829Z12ZNo2: lysophospholipase (18:2(9Z,12Z)) (No2) | 2.7778e-07 prot_A0A2K3DWL6 + pmet_LPLPS1AGPE1829Z12Z => sn-Glycero-3-phosphoethanolamine + H+ + linoleic acid (all cis C18:2) n-6 | cytosol | - | A0A2K3DWL6 | -
LPLPS1AGPE1829Z12ZNo3: lysophospholipase (18:2(9Z,12Z)) (No3) | 2.7778e-07 prot_A0A2K3D9F9 + pmet_LPLPS1AGPE1829Z12Z => sn-Glycero-3-phosphoethanolamine + H+ + linoleic acid (all cis C18:2) n-6 | cytosol | - | A0A2K3D9F9 | -
arm_G3PD1: glycerol-3-phosphate dehydrogenase (NAD) (arm) | Dihydroxyacetone phosphate + H+ + NADH => pmet_G3PD1 | chloroplast | - | A0A0B5KTL4 or A0A2K3E871 or A0A2K3E866 or A0A2K3D977 or A0A2K3DDX0 | -
G3PD1No1: glycerol-3-phosphate dehydrogenase (NAD) (No1) | pmet_G3PD1 [chloroplast] + 7.1225e-07 prot_A0A0B5KTL4 [cytosol] => Glycerol 3-phosphate [chloroplast] + NAD+ [chloroplast] | several | - | A0A0B5KTL4 | -
arm_G3PD1_REV: glycerol-3-phosphate dehydrogenase (NAD) (reversible) (arm) | Glycerol 3-phosphate + NAD+ => pmet_G3PD1_REV | chloroplast | - | A0A0B5KTL4 or A0A2K3E871 or A0A2K3E866 or A0A2K3D977 or A0A2K3DDX0 | -
G3PD1_REVNo1: glycerol-3-phosphate dehydrogenase (NAD) (reversible) (No1) | 1.4854e-05 prot_A0A0B5KTL4 [cytosol] + pmet_G3PD1_REV [chloroplast] => Dihydroxyacetone phosphate [chloroplast] + H+ [chloroplast] + NADH [chloroplast] | several | - | A0A0B5KTL4 | -
arm_G3PD2: glycerol-3-phosphate dehydrogenase [NAD(P)] (arm) | Dihydroxyacetone phosphate + H+ + NADPH => pmet_G3PD2 | chloroplast | - | A0A2K3DDX0 or A8IKS4 | -
G3PD2No1: glycerol-3-phosphate dehydrogenase [NAD(P)] (No1) | 7.1225e-07 prot_A0A2K3DDX0 [cytosol] + pmet_G3PD2 [chloroplast] => Glycerol 3-phosphate [chloroplast] + NADP+ [chloroplast] | several | - | A0A2K3DDX0 | -
arm_G3PD2_REV: glycerol-3-phosphate dehydrogenase [NAD(P)] (reversible) (arm) | Glycerol 3-phosphate + NADP+ => pmet_G3PD2_REV | chloroplast | - | A0A2K3DDX0 or A8IKS4 | -
G3PD2_REVNo1: glycerol-3-phosphate dehydrogenase [NAD(P)] (reversible) (No1) | 1.4854e-05 prot_A0A2K3DDX0 [cytosol] + pmet_G3PD2_REV [chloroplast] => Dihydroxyacetone phosphate [chloroplast] + H+ [chloroplast] + NADPH [chloroplast] | several | - | A0A2K3DDX0 | -
G3PD2_REVNo2: glycerol-3-phosphate dehydrogenase [NAD(P)] (reversible) (No2) | 1.4854e-05 prot_A8IKS4 [cytosol] + pmet_G3PD2_REV [chloroplast] => Dihydroxyacetone phosphate [chloroplast] + H+ [chloroplast] + NADPH [chloroplast] | several | - | A8IKS4 | -
G3PD2No2: glycerol-3-phosphate dehydrogenase [NAD(P)] (No2) | pmet_G3PD2 [chloroplast] + 7.1225e-07 prot_A8IKS4 [cytosol] => Glycerol 3-phosphate [chloroplast] + NADP+ [chloroplast] | several | - | A8IKS4 | -
G3PD1_REVNo2: glycerol-3-phosphate dehydrogenase (NAD) (reversible) (No2) | 1.4854e-05 prot_A0A2K3E871 [cytosol] + pmet_G3PD1_REV [chloroplast] => Dihydroxyacetone phosphate [chloroplast] + H+ [chloroplast] + NADH [chloroplast] | several | - | A0A2K3E871 | -
G3PD1_REVNo3: glycerol-3-phosphate dehydrogenase (NAD) (reversible) (No3) | 1.4854e-05 prot_A0A2K3E866 [cytosol] + pmet_G3PD1_REV [chloroplast] => Dihydroxyacetone phosphate [chloroplast] + H+ [chloroplast] + NADH [chloroplast] | several | - | A0A2K3E866 | -
G3PD1_REVNo4: glycerol-3-phosphate dehydrogenase (NAD) (reversible) (No4) | 1.4854e-05 prot_A0A2K3D977 [cytosol] + pmet_G3PD1_REV [chloroplast] => Dihydroxyacetone phosphate [chloroplast] + H+ [chloroplast] + NADH [chloroplast] | several | - | A0A2K3D977 | -
G3PD1_REVNo5: glycerol-3-phosphate dehydrogenase (NAD) (reversible) (No5) | 1.4854e-05 prot_A0A2K3DDX0 [cytosol] + pmet_G3PD1_REV [chloroplast] => Dihydroxyacetone phosphate [chloroplast] + H+ [chloroplast] + NADH [chloroplast] | several | - | A0A2K3DDX0 | -
G3PD1No2: glycerol-3-phosphate dehydrogenase (NAD) (No2) | pmet_G3PD1 [chloroplast] + 7.1225e-07 prot_A0A2K3E871 [cytosol] => Glycerol 3-phosphate [chloroplast] + NAD+ [chloroplast] | several | - | A0A2K3E871 | -
G3PD1No3: glycerol-3-phosphate dehydrogenase (NAD) (No3) | pmet_G3PD1 [chloroplast] + 7.1225e-07 prot_A0A2K3E866 [cytosol] => Glycerol 3-phosphate [chloroplast] + NAD+ [chloroplast] | several | - | A0A2K3E866 | -
G3PD1No4: glycerol-3-phosphate dehydrogenase (NAD) (No4) | pmet_G3PD1 [chloroplast] + 7.1225e-07 prot_A0A2K3D977 [cytosol] => Glycerol 3-phosphate [chloroplast] + NAD+ [chloroplast] | several | - | A0A2K3D977 | -
G3PD1No5: glycerol-3-phosphate dehydrogenase (NAD) (No5) | pmet_G3PD1 [chloroplast] + 7.1225e-07 prot_A0A2K3DDX0 [cytosol] => Glycerol 3-phosphate [chloroplast] + NAD+ [chloroplast] | several | - | A0A2K3DDX0 | -